pyrimidine deoxyribonucleosides degradation in Nostoc punctiforme
Subsystem of Nostoc-punctiforme (paromita98/RECONSTRUCTION-OF-GENOME-SCALE-METABOLIC-MODEL), a genome-scale metabolic model of Nostoc punctiforme. It holds 6 reactions and 1 gene.

1. Cytidine aminohydrolase (rxn01368_c0), EC 3.5.4.5, 3.5.4.14
   H2O + H+ + Cytidine → NH3 + Uridine  (cytosol)
   KEGG R01878; MetaNetX MNXR97039

2. Deoxyguanosine:orthophosphate ribosyltransferase (rxn01446_c0), EC 2.4.2.1
   Phosphate + Deoxyguanosine ⇌ Guanine + deoxyribose-1-phosphate  (cytosol)
   Genes: NC_010628_1_89996_89238
   KEGG R01969; MetaNetX MNXR103346

3. deoxyuridine:orthophosphate 2-deoxy-D-ribosyltransferase (rxn01799_c0), EC 2.4.2.1
   Phosphate + Deoxyuridine ⇌ Uracil + deoxyribose-1-phosphate  (cytosol)
   Genes: NC_010628_1_89996_89238
   KEGG R02484; MetaNetX MNXR97818

4. Deoxyinosine:orthophosphate ribosyltransferase (rxn01985_c0), EC 2.4.2.1
   Phosphate + Deoxyinosine ⇌ HYXN + deoxyribose-1-phosphate  (cytosol)
   Genes: NC_010628_1_89996_89238
   KEGG R02748; MetaNetX MNXR103348

5. Deoxycytidine aminohydrolase (rxn01800_c0), EC 3.5.4.5, 3.5.4.14
   H2O + H+ + Deoxycytidine → NH3 + Deoxyuridine  (cytosol)
   KEGG R02485; MetaNetX MNXR97207

6. 5'-deoxy-5-fluorocytidine aminohydrolase (rxn11749_c0), EC 3.5.4.5, 3.5.4.14
   H2O + H+ + 5'-Deoxy-5-fluorocytidine → NH3 + Doxifluridine  (cytosol)
   KEGG R08221; MetaNetX MNXR111785